Cyanoamino acid metabolism in an organism or community that the file does not name
Subsystem of S18_minglc_871_04-11-2021 (andreas-wagner-uzh/community-assembly-2022), a genome-scale metabolic model of an organism or community that the file does not name. It holds 4 reactions.
The model file names no subsystems; reactions are grouped by the subsystem or pathway that their identifiers have in BiGG, VMH, KEGG or MetaCyc, so a group may be only a fragment of its pathway.

1. gamma-Amino-gamma-cyanobutanoate aminohydrolase
   2 H2O + 4-Amino-4-cyanobutanoic acid => NH3 + 2-Aminoglutaric acid  (cytosol)

2. 4-hydroxyphenylacetaldehyde oxime, NADPH2:oxygen oxidoreductase
   NADPH + O2 + H+ + (Z)-4-Hydroxyphenylacetaldehyde-oxime => 2 H2O + NADP + (S)-4-Hydroxymandelonitrile  (cytosol)

3. L-Tyrosine,NADPH:oxygen oxidoreductase (N-hydroxylating)
   NADPH + O2 + H+ + L-Tyrosine => H2O + NADP + N-Hydroxy-L-tyrosine  (cytosol)

4. L-tyrosine,NADPH:oxygen oxidoreductase (N-hydroxylating)
   NADPH + O2 + H+ + N-Hydroxy-L-tyrosine => H2O + NADP + N,N-Dihydroxy-L-tyrosine  (cytosol)